A KEGG organism pathway
Organism: Kangiella aquimarina (Prokaryotes > Bacteria > other Gammaproteobacteria > Kangiella)
Genes are placed on KEGG's reference pathway by orthology. The organism may not use every step.
Only part of this genome's gene assignments is listed here. (part 5 of 6)

Further reactions:
- (3R)-3-Hydroxyoctadecanoyl-[acyl-carrier protein] <=> (2E)-Octadecenoyl-[acp]. (3R)-3-Hydroxyoctadecanoyl-[acyl-carrier protein] <=> (2E)-Octadecenoyl-[acp] + H2O (R07764, EC 2.3.1.-, 4.2.1.-). Catalysed by 3-hydroxyacyl-[acyl-carrier-protein] dehydratase: fabZ.
- Retinol <=> Retinal. Retinol + NAD+ <=> Retinal + NADH + H+ (R02124, EC 1.1.1.1). Catalysed by S-(hydroxymethyl)glutathione dehydrogenase / alcohol dehydrogenase: SR900_04620.
- CoA <=> Acyl-carrier protein. CoA + Apo-[acyl-carrier protein] <=> Adenosine 3',5'-bisphosphate + Acyl-carrier protein (R01625, EC 2.7.8.7). Catalysed by holo-[acyl-carrier protein] synthase: acpS (SR900_10845).
- Pantetheine 4'-phosphate <=> Dephospho-CoA. Dephospho-CoA + H2O <=> Pantetheine 4'-phosphate + AMP (R03036, EC 3.6.1.9). Catalysed by nucleoside triphosphate diphosphatase: mazG (SR900_10410).
- Acetoacetyl-CoA <=> Acetoacetate. Succinyl-CoA + Acetoacetate <=> Succinate + Acetoacetyl-CoA (R00410, EC 2.8.3.5). Catalysed by 3-oxoacid CoA-transferase subunit A: SR900_09280; 3-oxoacid CoA-transferase subunit B: SR900_09285.
- (S)-3-Hydroxybutanoyl-CoA <=> (R)-3-Hydroxybutanoyl-CoA (R03276, EC 5.1.2.3). Catalysed by 3-hydroxyacyl-CoA dehydrogenase / enoyl-CoA hydratase / 3-hydroxybutyryl-CoA epimerase: fadJ; 3-hydroxyacyl-CoA dehydrogenase / enoyl-CoA hydratase / 3-hydroxybutyryl-CoA epimerase / enoyl-CoA isomerase: fadB.
- Crotonoyl-CoA <=> Butanoyl-CoA. Butanoyl-CoA + NAD+ <=> Crotonoyl-CoA + NADH + H+ (R01171, EC 1.3.1.44). Catalysed by enoyl-[acyl-carrier protein] reductase / trans-2-enoyl-CoA reductase (NAD+): fabV.
- Propanoyl-CoA <=> 2-Methylacetoacetyl-CoA. Propanoyl-CoA + Acetyl-CoA <=> CoA + 2-Methylacetoacetyl-CoA (R00927, EC 2.3.1.16). Catalysed by acetyl-CoA acyltransferase: fadA, fadI.
- Propanoyl-CoA <=> Enzyme N6-(S-propyldihydrolipoyl)lysine. Propanoyl-CoA + Enzyme N6-(dihydrolipoyl)lysine <=> CoA + Enzyme N6-(S-propyldihydrolipoyl)lysine (R10998, EC 2.3.1.168). Catalysed by 2-oxoisovalerate dehydrogenase E2 component (dihydrolipoyl transacylase): SR900_07260.
- L-Glutamate <=> L-Glutamine. L-Glutamine + H2O <=> L-Glutamate + Ammonia (R00256, EC 6.3.5.5). Catalysed by carbamoyl-phosphate synthase large subunit: carB; carbamoyl-phosphate synthase small subunit: carA.
- L-Glutamate <=> D-Glutamate (R00260, EC 5.1.1.3). Catalysed by glutamate racemase: murI (SR900_01145).
- L-Glutamate <=> (S)-1-Pyrroline-5-carboxylate. (S)-1-Pyrroline-5-carboxylate + NAD+ + 2 H2O <=> L-Glutamate + NADH + H+ (R00707, EC 1.2.1.88). Catalysed by RHH-type transcriptional regulator, proline utilization regulon repressor / proline dehydrogenase / delta 1-pyrroline-5-carboxylate dehydrogenase: putA.
- 2-Oxoglutarate <=> L-Glutamate. L-Glutamate + NAD+ + H2O <=> 2-Oxoglutarate + Ammonia + NADH + H+ (R00243, EC 1.4.1.2). Catalysed by glutamate dehydrogenase: SR900_04910.
- (4R)-4-Hydroxy-2-oxoglutarate <=> L-erythro-4-Hydroxyglutamate. L-erythro-4-Hydroxyglutamate + 2-Oxoglutarate <=> (4R)-4-Hydroxy-2-oxoglutarate + L-Glutamate (R05052, EC 2.6.1.1). Catalysed by aspartate aminotransferase: SR900_10115.
- L-erythro-4-Hydroxyglutamate <=> L-1-Pyrroline-3-hydroxy-5-carboxylate. L-1-Pyrroline-3-hydroxy-5-carboxylate + NAD+ + 2 H2O <=> L-erythro-4-Hydroxyglutamate + NADH + H+ (R04444, EC 1.2.1.88). Catalysed by RHH-type transcriptional regulator, proline utilization regulon repressor / proline dehydrogenase / delta 1-pyrroline-5-carboxylate dehydrogenase: putA.
- L-erythro-4-Hydroxyglutamate <=> L-1-Pyrroline-3-hydroxy-5-carboxylate. L-1-Pyrroline-3-hydroxy-5-carboxylate + NADP+ + 2 H2O <=> L-erythro-4-Hydroxyglutamate + NADPH + H+ (R04445, EC 1.2.1.88). Catalysed by RHH-type transcriptional regulator, proline utilization regulon repressor / proline dehydrogenase / delta 1-pyrroline-5-carboxylate dehydrogenase: putA.
- L-erythro-4-Hydroxyglutamate <=> L-4-Hydroxyglutamate semialdehyde. L-erythro-4-Hydroxyglutamate + NADH + H+ <=> L-4-Hydroxyglutamate semialdehyde + NAD+ + H2O (R05051, EC 1.2.1.88). Catalysed by RHH-type transcriptional regulator, proline utilization regulon repressor / proline dehydrogenase / delta 1-pyrroline-5-carboxylate dehydrogenase: putA.
- (4R)-4-Hydroxy-2-oxoglutarate <=> L-erythro-4-Hydroxyglutamate. D-Aspartate + (4R)-4-Hydroxy-2-oxoglutarate <=> Oxaloacetate + L-erythro-4-Hydroxyglutamate (R05053, EC 2.6.1.21). Catalysed by D-alanine transaminase: SR900_00410.
- Glycine <=> L-2-Amino-3-oxobutanoic acid. Acetyl-CoA + Glycine <=> CoA + L-2-Amino-3-oxobutanoic acid (R00371, EC 2.3.1.29). Catalysed by glycine C-acetyltransferase: SR900_01415.
- Glycine <=> L-Threonine. L-Threonine <=> Glycine + Acetaldehyde (R00751, EC 4.1.2.48). Catalysed by threonine aldolase: ltaE (SR900_09005).
- L-Threonine <=> L-2-Amino-3-oxobutanoic acid. L-Threonine + NAD+ <=> L-2-Amino-3-oxobutanoic acid + NADH + H+ (R01465, EC 1.1.1.103). Catalysed by threonine 3-dehydrogenase: tdh (SR900_01410).
- Ammonia <=> Hydroxylamine. Ammonia + NAD+ + H2O <=> Hydroxylamine + NADH + H+ (R00143, EC 1.7.99.1). Catalysed by nitrite reductase (NO-forming) / hydroxylamine reductase: SR900_04430.
- L-Aspartate <=> N-Acetyl-L-aspartate. N-Acetyl-L-aspartate + H2O <=> Acetate + L-Aspartate (R00488, EC 3.5.1.15). Catalysed by aspartoacylase: SR900_02460.
- Acetate <=> Acetyl adenylate. ATP + Acetate <=> Diphosphate + Acetyl adenylate (R00316, EC 6.2.1.1). Catalysed by acetyl-CoA synthetase: acs, SR900_06885.
- Acetyl adenylate <=> Acetyl-CoA. Acetyl adenylate + CoA <=> AMP + Acetyl-CoA (R00236, EC 6.2.1.1). Catalysed by acetyl-CoA synthetase: acs, SR900_06885.
- Pyruvate <=> Acetyl-CoA. Pyruvate + CoA + NAD+ <=> Acetyl-CoA + CO2 + NADH + H+ (R00209, EC 1.2.1.104). Catalysed by pyruvate dehydrogenase E1 component: aceE (SR900_11070); dihydrolipoyl dehydrogenase: lpdA; pyruvate dehydrogenase E2 component (dihydrolipoyllysine-residue acetyltransferase): aceF (SR900_11065).
- Pyruvate <=> L-Cysteine. L-Cysteine + H2O <=> Hydrogen sulfide + Pyruvate + Ammonia (R00782, EC 4.4.1.1). Catalysed by cystathionine gamma-lyase: SR900_05950.
- L-Cystine <=> Thiocysteine. L-Cystine + H2O <=> Pyruvate + Ammonia + Thiocysteine (R02408, EC 4.4.1.1). Catalysed by cystathionine gamma-lyase: SR900_05950.
- L-Cysteate <=> 3-Sulfopyruvate. L-Cysteate + 2-Oxoglutarate <=> 3-Sulfopyruvate + L-Glutamate (R02433, EC 2.6.1.1). Catalysed by aspartate aminotransferase: SR900_10115.
- Pyruvate <=> D-Alanine. D-Alanine + 2-Oxoglutarate <=> Pyruvate + D-Glutamate (R01148, EC 2.6.1.21). Catalysed by D-alanine transaminase: SR900_00410.
- D-Alanine <=> D-Alanyl-D-alanine. ATP + 2 D-Alanine <=> ADP + Orthophosphate + D-Alanyl-D-alanine (R01150, EC 6.3.2.4). Catalysed by D-alanine-D-alanine ligase: SR900_11170.
- Pyruvate <=> D-Alanine. D-Amino acid + Pyruvate <=> 2-Oxo acid + D-Alanine (R01344, EC 2.6.1.21). Catalysed by D-alanine transaminase: SR900_00410.
- 3-Sulfinylpyruvate <=> 3-Sulfino-L-alanine. 3-Sulfino-L-alanine + 2-Oxoglutarate <=> 3-Sulfinylpyruvate + L-Glutamate (R02619, EC 2.6.1.1). Catalysed by aspartate aminotransferase: SR900_10115.
- L-Cysteine + [Enzyme]-cysteine <=> [Enzyme]-S-sulfanylcysteine. [Enzyme]-cysteine + L-Cysteine <=> [Enzyme]-S-sulfanylcysteine + L-Alanine (R07460, EC 2.8.1.7). Catalysed by cysteine desulfurase: SR900_07180.
- Mercaptopyruvate <=> L-Cysteine. L-Cysteine + 2-Oxoglutarate <=> Mercaptopyruvate + Glutamate (R00896, EC 2.6.1.1). Catalysed by aspartate aminotransferase: SR900_10115.
- Phosphoenolpyruvate <=> Pyruvate. Nucleoside triphosphate + Pyruvate <=> NDP + Phosphoenolpyruvate (R02320, EC 2.7.1.40). Catalysed by pyruvate kinase: pyk.
- Oxaloacetate <=> L-Aspartate. L-Aspartate + H2O + Oxygen <=> Oxaloacetate + Ammonia + Hydrogen peroxide (R00357, EC 1.4.3.16). Catalysed by L-aspartate oxidase: nadB.
- Glyoxylate <=> Glycolate. Glycolate + NAD+ <=> Glyoxylate + NADH + H+ (R00717, EC 1.1.1.29). Catalysed by glycerate dehydrogenase: SR900_01200.
- 2-Oxoglutarate <=> Succinyl-CoA. 2-Oxoglutarate + CoA + NAD+ <=> Succinyl-CoA + CO2 + NADH + H+ (R08549, EC 1.2.1.105). Catalysed by 2-oxoglutarate dehydrogenase E1 component: SR900_07005; dihydrolipoyl dehydrogenase: lpdA; 2-oxoglutarate dehydrogenase E2 component (dihydrolipoamide succinyltransferase): odhB.
- 5'-Methylthioadenosine <=> 5'-S-Methyl-5'-thioinosine. 5'-Methylthioadenosine + H2O <=> 5'-S-Methyl-5'-thioinosine + Ammonia (R09660, EC 3.5.4.31). Catalysed by 5-methylthioadenosine/S-adenosylhomocysteine deaminase: SR900_10215.
- 2-Methylpropanoyl-CoA <=> 2-Methylprop-2-enoyl-CoA. 2-Methylpropanoyl-CoA + Acceptor <=> 2-Methylprop-2-enoyl-CoA + Reduced acceptor (R02661, EC 1.3.8.1). Catalysed by butyryl-CoA dehydrogenase: SR900_09255.
- 2-Methylprop-2-enoyl-CoA <=> (S)-3-Hydroxyisobutyryl-CoA. 2-Methylprop-2-enoyl-CoA + H2O <=> (S)-3-Hydroxyisobutyryl-CoA (R04224, EC 4.2.1.17). Catalysed by 3-hydroxyacyl-CoA dehydrogenase / enoyl-CoA hydratase / 3-hydroxybutyryl-CoA epimerase: fadJ; 3-hydroxyacyl-CoA dehydrogenase / enoyl-CoA hydratase / 3-hydroxybutyryl-CoA epimerase / enoyl-CoA isomerase: fadB.
- 2-Methylpropanoyl-CoA <=> [Dihydrolipoyllysine-residue (2-methylpropanoyl)transferase] S-(2-methylpropanoyl)dihydrolipoyllysine. 2-Methylpropanoyl-CoA + Enzyme N6-(dihydrolipoyl)lysine <=> CoA + [Dihydrolipoyllysine-residue (2-methylpropanoyl)transferase] S-(2-methylpropanoyl)dihydrolipoyllysine (R02662, EC 2.3.1.168). Catalysed by 2-oxoisovalerate dehydrogenase E2 component (dihydrolipoyl transacylase): SR900_07260.
- (9Z,12Z,15Z)-Octadecatrienoic acid <=> Phosphatidylcholine. Phosphatidylcholine + H2O <=> 1-Acyl-sn-glycero-3-phosphocholine + (9Z,12Z,15Z)-Octadecatrienoic acid (R07859, EC 3.1.1.4). Catalysed by phospholipase A1/A2: SR900_11685.
- (9Z,12Z,15Z)-Octadecatrienoic acid <=> Phosphatidylcholine. Phosphatidylcholine + H2O <=> 2-Acyl-sn-glycero-3-phosphocholine + (9Z,12Z,15Z)-Octadecatrienoic acid (R07860, EC 3.1.1.32). Catalysed by phospholipase A1/A2: SR900_11685.
- Phenylpyruvate <=> 2-Hydroxyphenylacetate. Phenylpyruvate + Oxygen <=> 2-Hydroxyphenylacetate + CO2 (R01372, EC 1.13.11.27). Catalysed by 4-hydroxyphenylpyruvate dioxygenase: hppD.
- D-Phenylalanine <=> Phenylpyruvate. D-Phenylalanine + 2-Oxoglutarate <=> Phenylpyruvate + D-Glutamate (R01582, EC 2.6.1.21). Catalysed by D-alanine transaminase: SR900_00410.
- 3-Fumarylpyruvate <=> Fumarate + Pyruvate. 3-Fumarylpyruvate + H2O <=> Fumarate + Pyruvate (R01085, EC 3.7.1.20). Catalysed by fumarylpyruvate hydrolase: SR900_11670.
- L-Phenylalanine <=> 2-Phenylacetamide. L-Phenylalanine + Oxygen <=> 2-Phenylacetamide + CO2 (R00698, EC 1.11.1.21). Catalysed by catalase-peroxidase: katG (SR900_01300), katG (SR900_01560).
- L-Phenylalanine <=> L-Tyrosine. Tetrahydrobiopterin + L-Phenylalanine + Oxygen <=> Dihydrobiopterin + L-Tyrosine + H2O (R01795, EC 1.14.16.1). Catalysed by phenylalanine-4-hydroxylase: phhA (SR900_07110), phhA (SR900_08455).
- 4-Coumaryl alcohol <=> p-Hydroxyphenyl lignin (R04007, EC 1.11.1.21). Catalysed by catalase-peroxidase: katG.
- Coniferyl alcohol <=> Guaiacyl lignin (R02596, EC 1.11.1.21). Catalysed by catalase-peroxidase: katG.
- Sinapyl alcohol <=> Syringyl lignin (R03919, EC 1.11.1.21). Catalysed by catalase-peroxidase: katG.
- Itaconate <=> Itaconyl-CoA. ATP + Itaconate + CoA <=> ADP + Orthophosphate + Itaconyl-CoA (R02404, EC 6.2.1.5). Catalysed by succinyl-CoA synthetase alpha subunit: sucD; succinyl-CoA synthetase beta subunit: sucC.
- 2-Aminomuconate <=> gamma-Oxalocrotonate. 2-Aminomuconate + H2O <=> gamma-Oxalocrotonate + Ammonia (R03887, EC 3.5.99.5). Catalysed by 2-aminomuconate deaminase: SR900_00175.
- D-Fructose 6-phosphate <=> D-Fructose 1,6-bisphosphate. Diphosphate + D-Fructose 6-phosphate <=> Orthophosphate + D-Fructose 1,6-bisphosphate (R00764, EC 2.7.1.90). Catalysed by ATP-dependent phosphofructokinase / diphosphate-dependent phosphofructokinase: SR900_11620.
- GTP <=> GMP. GTP + H2O <=> GMP + Diphosphate (R00426, EC 3.6.1.9). Catalysed by nucleoside triphosphate diphosphatase: mazG.
- GTP <=> Guanosine 3'-diphosphate 5'-triphosphate. ATP + GTP <=> AMP + Guanosine 3'-diphosphate 5'-triphosphate (R00429, EC 2.7.6.5). Catalysed by GTP pyrophosphokinase: relA (SR900_10415); GTP diphosphokinase / guanosine-3',5'-bis(diphosphate) 3'-diphosphatase: spoT (SR900_02810).
- Guanosine 3'-diphosphate 5'-triphosphate <=> Guanosine 3',5'-bis(diphosphate). Guanosine 3'-diphosphate 5'-triphosphate + H2O <=> Guanosine 3',5'-bis(diphosphate) + Orthophosphate (R03409, EC 3.6.1.11, 3.6.1.40). Catalysed by exopolyphosphatase / guanosine-5'-triphosphate,3'-diphosphate pyrophosphatase: SR900_10250.
- Guanosine 3',5'-bis(diphosphate) <=> GDP. Guanosine 3',5'-bis(diphosphate) + H2O <=> GDP + Diphosphate (R00336, EC 3.1.7.2). Catalysed by GTP diphosphokinase / guanosine-3',5'-bis(diphosphate) 3'-diphosphatase: spoT.
- GDP <=> GTP. GTP + Pyruvate <=> GDP + Phosphoenolpyruvate (R00430, EC 2.7.1.40). Catalysed by pyruvate kinase: pyk.
- Guanine <=> GMP. GMP + Diphosphate <=> Guanine + 5-Phospho-alpha-D-ribose 1-diphosphate (R01229, EC 2.4.2.8). Catalysed by hypoxanthine phosphoribosyltransferase: SR900_09875.
- Xanthine <=> Xanthosine 5'-phosphate. Xanthosine 5'-phosphate + Diphosphate <=> Xanthine + 5-Phospho-alpha-D-ribose 1-diphosphate (R02142, EC 2.4.2.8). Catalysed by hypoxanthine phosphoribosyltransferase: SR900_09875.
- Xanthosine 5'-phosphate <=> Xanthosine. Xanthosine 5'-phosphate + H2O <=> Xanthosine + Orthophosphate (R02719, EC 3.1.3.5). Catalysed by 5'-nucleotidase: SR900_06560; 5'/3'-nucleotidase: surE.
- dGTP <=> dGMP. dGTP + H2O <=> dGMP + Diphosphate (R01855, EC 3.6.1.-). Catalysed by XTP/dITP diphosphohydrolase: rdgB (SR900_01000).
- Deoxyguanosine <=> dGMP. dGMP + H2O <=> Deoxyguanosine + Orthophosphate (R01968, EC 3.1.3.5). Catalysed by 5'-nucleotidase: SR900_06560; 5'/3'-nucleotidase: surE.
- GTP <=> dGTP. GTP + Formate <=> dGTP + CO2 + H2O (R11633, EC 1.1.98.6). Catalysed by ribonucleoside-triphosphate reductase (formate): SR900_08485.
- Dihydrofolate <=> Folate. Dihydrofolate + NAD+ <=> Folate + NADH + H+ (R02235, EC 1.5.1.3). Catalysed by dihydrofolate reductase: folA.
- Folate <=> Tetrahydrofolate. Tetrahydrofolate + 2 NAD+ <=> Folate + 2 NADH + 2 H+ (R00937, EC 1.5.1.3). Catalysed by dihydrofolate reductase: folA.
- Folinic acid <=> 5,10-Methenyltetrahydrofolate. ATP + Folinic acid + H+ <=> ADP + Orthophosphate + 5,10-Methenyltetrahydrofolate (R02301, EC 6.3.3.2). Catalysed by 5-formyltetrahydrofolate cyclo-ligase: SR900_02590.
- Tetrahydrofolate <=> 10-Formyltetrahydrofolate. L-Methionyl-tRNA + 10-Formyltetrahydrofolate <=> Tetrahydrofolate + N-Formylmethionyl-tRNA (R03940, EC 2.1.2.9). Catalysed by methionyl-tRNA formyltransferase: fmt (SR900_01955).
- Tetrahydrofolate <=> 5,10-Methenyltetrahydrofolate. 5'-Phosphoribosylglycinamide + 5,10-Methenyltetrahydrofolate + H2O <=> 5'-Phosphoribosyl-N-formylglycinamide + Tetrahydrofolate (R04326, EC 2.1.2.2). Catalysed by phosphoribosylglycinamide formyltransferase 1: purN.
- Folate <=> Tetrahydrofolate. Tetrahydrofolate + 2 NADP+ <=> Folate + 2 NADPH + 2 H+ (R00940, EC 1.5.1.3). Catalysed by dihydrofolate reductase: folA.
- Dihydrofolate <=> Folate. Dihydrofolate + NADP+ <=> Folate + NADPH + H+ (R02236, EC 1.5.1.3). Catalysed by dihydrofolate reductase: folA.
- Thiosulfate <=> Sulfite. Thiosulfate + Cyanide ion <=> Sulfite + Thiocyanate (R01931, EC 2.8.1.1). Catalysed by thiosulfate sulfurtransferase: glpE (SR900_01395).
- P1,P4-Bis(5'-adenosyl)tetraphosphate <=> ADP. P1,P4-Bis(5'-adenosyl)tetraphosphate + H2O <=> 2 ADP (R00125, EC 3.6.1.41). Catalysed by bis(5'-nucleosyl)-tetraphosphatase (symmetrical): SR900_02855.
- AMP <=> Adenine. AMP + H2O <=> Adenine + D-Ribose 5-phosphate (R00182, EC 3.2.2.4). Catalysed by pyrimidine/purine-5'-nucleotide nucleosidase: ppnN (SR900_09180).
- Adenosine <=> Adenine. Adenosine + Orthophosphate <=> Adenine + alpha-D-Ribose 1-phosphate (R01561, EC 2.4.2.1). Catalysed by purine-nucleoside/S-methyl-5'-thioadenosine phosphorylase / adenosine deaminase: pgeF.
- ATP <=> AMP. ATP + H2O <=> AMP + Diphosphate (R00087, EC 3.6.1.9). Catalysed by nucleoside triphosphate diphosphatase: mazG.
- 3',5'-Cyclic AMP <=> AMP. 3',5'-Cyclic AMP + H2O <=> AMP (R00191, EC 3.1.4.53). Catalysed by 3',5'-cyclic-AMP phosphodiesterase: cpdA (SR900_04805).
- dATP <=> dADP. dATP + Pyruvate <=> dADP + Phosphoenolpyruvate (R01138, EC 2.7.1.40). Catalysed by pyruvate kinase: pyk.
- dADP <=> dAMP. ATP + dAMP <=> ADP + dADP (R01547, EC 2.7.4.3). Catalysed by adenylate kinase: adk.
- dAMP <=> Deoxyadenosine. dAMP + H2O <=> Deoxyadenosine + Orthophosphate (R02088, EC 3.1.3.5). Catalysed by 5'-nucleotidase: SR900_06560; 5'/3'-nucleotidase: surE.
- ATP <=> dATP. ATP + Formate <=> dATP + CO2 + H2O (R11634, EC 1.1.98.6). Catalysed by ribonucleoside-triphosphate reductase (formate): SR900_08485.
- L-Methionine <=> Methanethiol. L-Methionine + H2O <=> Methanethiol + Ammonia + 2-Oxobutanoate (R00654, EC 4.4.1.11). Catalysed by methionine-gamma-lyase: megL (SR900_07490).
- L-Methionine <=> L-Methionine S-oxide. L-Methionine + Thioredoxin disulfide + H2O <=> L-Methionine S-oxide + Thioredoxin (R02025, EC 1.8.4.14). Catalysed by L-methionine (R)-S-oxide reductase: SR900_06965.
- Cob(I)yrinate a,c diamide <=> Adenosyl cobyrinate a,c diamide. Cob(I)yrinate a,c diamide + ATP <=> Adenosyl cobyrinate a,c diamide + Triphosphate (R05220, EC 2.5.1.17). Catalysed by cob(I)alamin adenosyltransferase: SR900_09465.
- IMP <=> Hypoxanthine. IMP + Diphosphate <=> Hypoxanthine + 5-Phospho-alpha-D-ribose 1-diphosphate (R01132, EC 2.4.2.8). Catalysed by hypoxanthine phosphoribosyltransferase: SR900_09875.
- Dimethylallyl diphosphate <=> tRNA containing 6-isopentenyladenosine. Dimethylallyl diphosphate + tRNA adenine <=> Diphosphate + tRNA containing 6-isopentenyladenosine (R01122, EC 2.5.1.75). Catalysed by tRNA dimethylallyltransferase: miaA (SR900_12030).
- 3-Methyl-2-oxobutanoic acid <=> L-Valine. L-Valine + H2O + NAD+ <=> 3-Methyl-2-oxobutanoic acid + Ammonia + NADH + H+ (R01434, EC 1.4.1.9). Catalysed by leucine dehydrogenase: SR900_08875.
- 3-Methyl-2-oxobutanoic acid <=> [Dihydrolipoyllysine-residue (2-methylpropanoyl)transferase] S-(2-methylpropanoyl)dihydrolipoyllysine. 3-Methyl-2-oxobutanoic acid + Enzyme N6-(lipoyl)lysine <=> [Dihydrolipoyllysine-residue (2-methylpropanoyl)transferase] S-(2-methylpropanoyl)dihydrolipoyllysine + CO2 (R01701, EC 1.2.4.4). Catalysed by 2-oxoisovalerate dehydrogenase E1 component subunit alpha: pdhA; 2-oxoisovalerate dehydrogenase E1 component subunit beta: SR900_07265; 2-oxoisovalerate dehydrogenase E1 component: SR900_05935.
- 2-Oxobutanoate <=> 2-(alpha-Hydroxypropyl)thiamine diphosphate. 2-Oxobutanoate + Thiamin diphosphate <=> 2-(alpha-Hydroxypropyl)thiamine diphosphate + CO2 (R10996, EC 1.2.4.4). Catalysed by 2-oxoisovalerate dehydrogenase E1 component subunit alpha: pdhA; 2-oxoisovalerate dehydrogenase E1 component subunit beta: SR900_07265; 2-oxoisovalerate dehydrogenase E1 component: SR900_05935.
- 2-(alpha-Hydroxypropyl)thiamine diphosphate <=> Enzyme N6-(S-propyldihydrolipoyl)lysine. 2-(alpha-Hydroxypropyl)thiamine diphosphate + Enzyme N6-(lipoyl)lysine <=> Enzyme N6-(S-propyldihydrolipoyl)lysine + Thiamin diphosphate (R10997, EC 1.2.4.4). Catalysed by 2-oxoisovalerate dehydrogenase E1 component subunit alpha: pdhA; 2-oxoisovalerate dehydrogenase E1 component subunit beta: SR900_07265; 2-oxoisovalerate dehydrogenase E1 component: SR900_05935.
- (S)-3-Methyl-2-oxopentanoic acid <=> L-Isoleucine. L-Isoleucine + NAD+ + H2O <=> (S)-3-Methyl-2-oxopentanoic acid + Ammonia + NADH + H+ (R02196, EC 1.4.1.9). Catalysed by leucine dehydrogenase: SR900_08875.
- (S)-3-Methyl-2-oxopentanoic acid <=> [Dihydrolipoyllysine-residue (2-methylpropanoyl)transferase] S-(2-methylbutanoyl)dihydrolipoyllysine. (S)-3-Methyl-2-oxopentanoic acid + Enzyme N6-(lipoyl)lysine <=> [Dihydrolipoyllysine-residue (2-methylpropanoyl)transferase] S-(2-methylbutanoyl)dihydrolipoyllysine + CO2 (R04225, EC 1.2.4.4). Catalysed by 2-oxoisovalerate dehydrogenase E1 component subunit alpha: pdhA; 2-oxoisovalerate dehydrogenase E1 component subunit beta: SR900_07265; 2-oxoisovalerate dehydrogenase E1 component: SR900_05935.
- (S)-2-Methylbutanoyl-CoA <=> [Dihydrolipoyllysine-residue (2-methylpropanoyl)transferase] S-(2-methylbutanoyl)dihydrolipoyllysine. (S)-2-Methylbutanoyl-CoA + Enzyme N6-(dihydrolipoyl)lysine <=> CoA + [Dihydrolipoyllysine-residue (2-methylpropanoyl)transferase] S-(2-methylbutanoyl)dihydrolipoyllysine (R03174, EC 2.3.1.168). Catalysed by 2-oxoisovalerate dehydrogenase E2 component (dihydrolipoyl transacylase): SR900_07260.
- D-Fructose 1-phosphate <=> Glycerone phosphate. D-Fructose 1-phosphate <=> Glycerone phosphate + D-Glyceraldehyde (R02568, EC 4.1.2.13). Catalysed by fructose-bisphosphate aldolase, class II: fba.
- CTP <=> CMP. CTP + H2O <=> CMP + Diphosphate (R00515, EC 3.6.1.9). Catalysed by nucleoside triphosphate diphosphatase: mazG.
- CMP <=> Cytosine. CMP + H2O <=> Cytosine + D-Ribose 5-phosphate (R00510, EC 3.2.2.10). Catalysed by pyrimidine/purine-5'-nucleotide nucleosidase: ppnN.
- CMP <=> Cytidine. CMP + H2O <=> Cytidine + Orthophosphate (R00511, EC 3.1.3.5). Catalysed by 5'-nucleotidase: SR900_06560; 5'/3'-nucleotidase: surE.
- CDP <=> CMP. ATP + CMP <=> ADP + CDP (R00512, EC 2.7.4.25). Catalysed by CMP/dCMP kinase: cmk (SR900_10185).
- dCTP <=> dUTP. dCTP + H2O <=> dUTP + Ammonia (R02325, EC 3.5.4.13). Catalysed by dCTP deaminase: dcd (SR900_09905).
- dUDP <=> dUMP. ATP + dUMP <=> ADP + dUDP (R02098, EC 2.7.4.9). Catalysed by dTMP kinase: tmk.
- dUTP <=> UTP. UTP + Formate <=> dUTP + CO2 + H2O (R11635, EC 1.1.98.6). Catalysed by ribonucleoside-triphosphate reductase (formate): SR900_08485.
- CTP <=> dCTP. CTP + Formate <=> dCTP + CO2 + H2O (R11636, EC 1.1.98.6). Catalysed by ribonucleoside-triphosphate reductase (formate): SR900_08485.
- D-Lysine <=> 6-Amino-2-oxohexanoate. D-Lysine + 2-Oxo acid <=> 6-Amino-2-oxohexanoate + D-Amino acid (R02851, EC 2.6.1.21). Catalysed by D-alanine transaminase: SR900_00410.
- L-Serine <=> Dehydroalanine. L-Serine <=> Dehydroalanine + H2O (R00590, EC 4.3.1.17). Catalysed by L-serine dehydratase: SR900_06575.
- L-Serine <=> L-Cysteine. L-Serine + Hydrogen sulfide <=> L-Cysteine + H2O (R00891, EC 4.2.1.22). Catalysed by cystathionine beta-synthase: SR900_05940.
- L-Serine <=> 5,10-Methylenetetrahydromethanopterin. L-Serine + 5,6,7,8-Tetrahydromethanopterin <=> 5,10-Methylenetetrahydromethanopterin + Glycine + H2O (R09099, EC 2.1.2.1). Catalysed by glycine hydroxymethyltransferase: glyA.
- N-Acetyl-D-glucosamine <=> N-Acetyl-alpha-D-glucosamine 1-phosphate. N-Acetyl-D-glucosamine + ATP <=> N-Acetyl-alpha-D-glucosamine 1-phosphate + ADP (R08968, EC 2.7.1.162, 2.7.1.-). Catalysed by N-acetylmuramate 1-kinase: SR900_03895.
- Chitobiose <=> N-Acetyl-D-glucosamine. Chitobiose + H2O <=> 2 N-Acetyl-D-glucosamine (R00022, EC 3.2.1.52). Catalysed by beta-N-acetylhexosaminidase: nagZ (SR900_07795).
- Uroporphyrinogen I <=> Coproporphyrinogen I. Uroporphyrinogen I <=> Coproporphyrinogen I + 4 CO2 (R04972, EC 4.1.1.37). Catalysed by uroporphyrinogen decarboxylase: hemE.
- Heme <=> Heme O. Heme + H2O + trans,trans-Farnesyl diphosphate <=> Heme O + Diphosphate (R07411, EC 2.5.1.141). Catalysed by heme o synthase: cyoE (SR900_03295).
- Heme O <=> Heme A. Heme O + H2O + 2 Acceptor <=> Heme A + 2 Reduced acceptor (R07412, EC 1.17.99.9). Catalysed by heme a synthase: SR900_03290.
- Hydroxyproline <=> L-1-Pyrroline-3-hydroxy-5-carboxylate. Hydroxyproline + NAD+ <=> L-1-Pyrroline-3-hydroxy-5-carboxylate + NADH + H+ (R03291, EC 1.5.1.2). Catalysed by pyrroline-5-carboxylate reductase: proC.
- Hydroxyproline <=> L-1-Pyrroline-3-hydroxy-5-carboxylate. Hydroxyproline + NADP+ <=> L-1-Pyrroline-3-hydroxy-5-carboxylate + NADPH + H+ (R03293, EC 1.5.1.2). Catalysed by pyrroline-5-carboxylate reductase: proC.
- alpha-D-Ribose 1-phosphate <=> D-Ribose 5-phosphate (R01057, EC 5.4.2.2). Catalysed by phosphomannomutase / phosphoglucomutase: SR900_03850.
- UMP <=> UTP. UTP + H2O <=> UMP + Diphosphate (R00662, EC 3.6.1.9). Catalysed by nucleoside triphosphate diphosphatase: mazG.
- UMP <=> Uridine. UMP + H2O <=> Uridine + Orthophosphate (R00963, EC 3.1.3.5). Catalysed by 5'-nucleotidase: SR900_06560; 5'/3'-nucleotidase: surE.
- UMP <=> Uracil. UMP + H2O <=> Uracil + D-Ribose 5-phosphate (R12955, EC 3.2.2.10). Catalysed by pyrimidine/purine-5'-nucleotide nucleosidase: ppnN.
- Riboflavin <=> FMN. FMN + H2O <=> Riboflavin + Orthophosphate (R00548, EC 3.1.3.102). Catalysed by FMN hydrolase / 5-amino-6-(5-phospho-D-ribitylamino)uracil phosphatase: SR900_01210.
- Thiamin diphosphate <=> Thiamin monophosphate. Thiamin diphosphate + H2O <=> Thiamin monophosphate + Orthophosphate (R00615, EC 3.6.1.-). Catalysed by ribosome biogenesis GTPase / thiamine phosphate phosphatase: rsgA.
- Thiamin diphosphate <=> Thiamin triphosphate. Thiamin diphosphate + ADP <=> Thiamin triphosphate + AMP (R11319, EC 2.7.4.3). Catalysed by adenylate kinase: adk.
- Inositol 1-phosphate <=> myo-Inositol. Inositol 1-phosphate + H2O <=> myo-Inositol + Orthophosphate (R01185, EC 3.1.3.25). Catalysed by myo-inositol-1(or 4)-monophosphatase: SR900_07160.
- Menaquinone <=> Menaquinol. Menaquinone + H+ + NADH <=> Menaquinol + NAD+ (R02964, EC 1.6.5.2). Catalysed by NAD(P)H dehydrogenase (quinone): SR900_06060, wrbA (SR900_09630).
- 2-Polyprenyl-6-methoxyphenol <=> 2-Polyprenyl-6-methoxy-1,4-benzoquinone. 2-Polyprenyl-6-methoxyphenol + Oxygen <=> 2-Polyprenyl-6-methoxy-1,4-benzoquinone + H2O (R08773, EC 1.14.13.-). Catalysed by 2-octaprenyl-6-methoxyphenol hydroxylase: ubiH.
- 2-Polyprenyl-6-methoxy-1,4-benzoquinone <=> 2-Polyprenyl-3-methyl-6-methoxy-1,4-benzoquinone. 2-Polyprenyl-6-methoxy-1,4-benzoquinone + S-Adenosyl-L-methionine <=> 2-Polyprenyl-3-methyl-6-methoxy-1,4-benzoquinone + S-Adenosyl-L-homocysteine (R08774). Catalysed by demethylmenaquinone methyltransferase / 2-methoxy-6-polyprenyl-1,4-benzoquinol methylase: ubiE.
- 2-Polyprenyl-3-methyl-6-methoxy-1,4-benzoquinone <=> 2-Polyprenyl-3-methyl-5-hydroxy-6-methoxy-1,4-benzoquinone. 2-Polyprenyl-3-methyl-6-methoxy-1,4-benzoquinone + Reduced acceptor + Oxygen <=> 2-Polyprenyl-3-methyl-5-hydroxy-6-methoxy-1,4-benzoquinone + Acceptor + H2O (R08775, EC 1.14.13.-). Catalysed by 3-demethoxyubiquinol 3-hydroxylase: coq7.
- Links Ubiquinol and Ubiquinone. 2 Ubiquinol + Oxygen + 4 H+ <=> 2 Ubiquinone + 2 H2O + 4 H+ (R11325, EC 7.1.1.7). Catalysed by cytochrome bd ubiquinol oxidase subunit I: SR900_06130; cytochrome bd ubiquinol oxidase subunit II: cydB (SR900_06135).
- meso-2,6-Diaminoheptanedioate <=> UDP-N-acetylmuramoyl-L-alanyl-gamma-D-glutamyl-meso-2,6-diaminopimelate. ATP + UDP-N-acetylmuramoyl-L-alanyl-D-glutamate + meso-2,6-Diaminoheptanedioate <=> ADP + Orthophosphate + UDP-N-acetylmuramoyl-L-alanyl-gamma-D-glutamyl-meso-2,6-diaminopimelate (R02788, EC 6.3.2.13). Catalysed by UDP-N-acetylmuramoyl-L-alanyl-D-glutamate--2,6-diaminopimelate ligase: SR900_11205.
- UDP-N-acetylmuramoyl-L-alanyl-gamma-D-glutamyl-meso-2,6-diaminopimelate <=> UDP-N-acetylmuramoyl-L-alanyl-D-glutamyl-6-carboxy-L-lysyl-D-alanyl-D-alanine. ATP + UDP-N-acetylmuramoyl-L-alanyl-gamma-D-glutamyl-meso-2,6-diaminopimelate + D-Alanyl-D-alanine <=> ADP + Orthophosphate + UDP-N-acetylmuramoyl-L-alanyl-D-glutamyl-6-carboxy-L-lysyl-D-alanyl-D-alanine (R04617, EC 6.3.2.10). Catalysed by UDP-N-acetylmuramoyl-tripeptide--D-alanyl-D-alanine ligase: murF (SR900_11200).
- UDP-N-acetylmuramoyl-L-alanyl-D-glutamyl-6-carboxy-L-lysyl-D-alanyl-D-alanine <=> Undecaprenyl-diphospho-N-acetylmuramoyl-L-alanyl-D-glutamyl-meso-2,6-diaminopimeloyl-D-alanyl-D-alanine. UDP-N-acetylmuramoyl-L-alanyl-D-glutamyl-6-carboxy-L-lysyl-D-alanyl-D-alanine + di-trans,poly-cis-Undecaprenyl phosphate <=> UMP + Undecaprenyl-diphospho-N-acetylmuramoyl-L-alanyl-D-glutamyl-meso-2,6-diaminopimeloyl-D-alanyl-D-alanine (R05630, EC 2.7.8.13). Catalysed by phospho-N-acetylmuramoyl-pentapeptide-transferase: mraY (SR900_11195).
- Undecaprenyl-diphospho-N-acetylmuramoyl-L-alanyl-D-glutamyl-meso-2,6-diaminopimeloyl-D-alanyl-D-alanine <=> Undecaprenyl-diphospho-N-acetylmuramoyl-(N-acetylglucosamine)-L-alanyl-D-glutamyl-meso-2,6-diaminopimeloyl-D-alanyl-D-alanine. Undecaprenyl-diphospho-N-acetylmuramoyl-L-alanyl-D-glutamyl-meso-2,6-diaminopimeloyl-D-alanyl-D-alanine + UDP-N-acetyl-alpha-D-glucosamine <=> Undecaprenyl-diphospho-N-acetylmuramoyl-(N-acetylglucosamine)-L-alanyl-D-glutamyl-meso-2,6-diaminopimeloyl-D-alanyl-D-alanine + UDP (R05032, EC 2.4.1.227). Catalysed by UDP-N-acetylglucosamine--N-acetylmuramyl-(pentapeptide) pyrophosphoryl-undecaprenol N-acetylglucosamine transferase: murG (SR900_11180).
- UDP-glucose <=> D-Glucose 1-phosphate. UDP-glucose + H2O <=> UMP + D-Glucose 1-phosphate (R00287, EC 3.6.1.9). Catalysed by nucleoside triphosphate diphosphatase: mazG.
- O-Succinyl-L-homoserine <=> 2-Oxobutanoate. O-Succinyl-L-homoserine + H2O <=> 2-Oxobutanoate + Succinate + Ammonia (R00999, EC 2.5.1.48). Catalysed by cystathionine gamma-synthase: metB.
- O-Succinyl-L-homoserine <=> L-Homocysteine. O-Succinyl-L-homoserine + Hydrogen sulfide <=> L-Homocysteine + Succinate (R01288, EC 2.5.1.48). Catalysed by cystathionine gamma-synthase: metB.
- L-Formylkynurenine <=> Formylanthranilate. L-Formylkynurenine + H2O <=> Formylanthranilate + L-Alanine (R03936, EC 3.7.1.3). Catalysed by kynureninase: kynU.
- Anthranilate <=> L-Kynurenine. L-Kynurenine + H2O <=> Anthranilate + L-Alanine (R00987, EC 3.7.1.3). Catalysed by kynureninase: kynU.
- 3-Hydroxyanthranilate <=> Cinnavalininate. 2 3-Hydroxyanthranilate + 4 Oxygen <=> Cinnavalininate + 2 Superoxide + 2 Hydrogen peroxide + 2 H+ (R02670, EC 1.11.1.21). Catalysed by catalase-peroxidase: katG.
- Nicotinate D-ribonucleotide <=> Deamino-NAD+. Deamino-NAD+ + H2O <=> AMP + Nicotinate D-ribonucleotide (R03004, EC 3.6.1.22, 3.6.1.9). Catalysed by NAD+ diphosphatase: nudC (SR900_04860); nucleoside triphosphate diphosphatase: mazG.
- Nicotinate D-ribonucleotide <=> Nicotinate D-ribonucleoside. Nicotinate D-ribonucleotide + H2O <=> Nicotinate D-ribonucleoside + Orthophosphate (R03346, EC 3.1.3.5). Catalysed by 5'-nucleotidase: SR900_06560; 5'/3'-nucleotidase: surE.
- NAD+ <=> NADP+. ATP + NAD+ <=> ADP + NADP+ (R00104, EC 2.7.1.23). Catalysed by NAD+ kinase: nadK (SR900_02950).
- NAD+ <=> Nicotinamide. NAD+ + Histone N6-acetyl-L-lysine + H2O <=> Nicotinamide + Histone-L-lysine + O-Acetyl-ADP-ribose + H+ (R10633, EC 2.3.1.286). Catalysed by NAD-dependent protein deacetylase/lipoamidase: SR900_03915.
- NAD+ <=> Nicotinamide. NAD+ + Protein N6-acetyl-L-lysine + H2O <=> Nicotinamide + Protein lysine + O-Acetyl-ADP-ribose + H+ (R10634, EC 2.3.1.286). Catalysed by NAD-dependent protein deacetylase/lipoamidase: SR900_03915.
- dGDP <=> dGTP. dGTP + Pyruvate <=> dGDP + Phosphoenolpyruvate (R01858, EC 2.7.1.40). Catalysed by pyruvate kinase: pyk.

The pathway described above: Metabolic pathways - Kangiella aquimarina
KEGG pathway kam01100
